sulfolipid synthesis, eukaryotic pathway in an organism or community that the file does not name
Subsystem of Model Exported from COBRA Toolbox (emilpaulitz/PCM), a genome-scale metabolic model of an organism or community that the file does not name. It holds 3 reactions and 3 genes.

- UDP-6-sulfoquinovose [chloroplast] + [GL0201] DG(16:0/18:2(9Z,12Z)), eukaryotic [chloroplastMembrane] + 9.09135 prot_G01247 [chloroplast] => Uridine diphosphate [chloroplast] + H+, proton [chloroplast] + [GL0501] SQDG(16:0/18:2(9Z,12Z)), eukaryotic [chloroplastMembrane]. sulfoquinovosyl transferase (EC 2.4.1.-), encoded by ATKyr_1_5G10220.
- O2, oxygen [chloroplast] + 2 H+, proton [chloroplast] + 2 Reduced ferredoxin [chloroplast] + [GL0501] SQDG(16:0/18:2(9Z,12Z)), eukaryotic [chloroplastMembrane] + 70.4346 prot_G00665 [chloroplast] => 2 H2O, water [chloroplast] + 2 Oxidized ferredoxin [chloroplast] + [GL0501] SQDG(16:0/18:3(9Z,12Z,15Z)), eukaryotic [chloroplastMembrane]. sn-2 acyl-lipid omega-3 desaturase, chloroplastic (EC 1.14.19.35), encoded by ATKyr_1_3G20070.
- O2, oxygen [chloroplast] + 2 H+, proton [chloroplast] + 2 Reduced ferredoxin [chloroplast] + [GL0501] SQDG(16:0/18:2(9Z,12Z)), eukaryotic [chloroplastMembrane] + 69.0637 prot_G01348 [chloroplast] => 2 H2O, water [chloroplast] + 2 Oxidized ferredoxin [chloroplast] + [GL0501] SQDG(16:0/18:3(9Z,12Z,15Z)), eukaryotic [chloroplastMembrane]. sn-2 acyl-lipid omega-3 desaturase, chloroplastic (EC 1.14.19.35), encoded by ATKyr_1_5G14310.